Fatty acid biosynthesis in Liquorilactobacillus oeni DSM 19972
Subsystem of Lactobacillus oeni DSM 19972 (Tjmoutinho/Lactobacillus), a genome-scale metabolic model of Liquorilactobacillus oeni DSM 19972. It holds 18 reactions and 5 genes.
The model file names no subsystems; reactions are grouped by the subsystem or pathway that their identifiers have in BiGG, VMH, KEGG or MetaCyc, so a group may be only a fragment of its pathway.

- NADH + 2 H+ + (2E)-Dodecenoyl-[acp] -> NAD + Dodecanoyl-ACP in the cytosol. Dodecanoyl-[acyl-carrier protein]:malonyl-CoA C-acyltransferase(decarboxylating, oxoacyl- and enoyl-reducing) (EC 1.3.1.9, 2.3.1.86), encoded by 1423777_._3_._peg_._1254.
- Dodecanoyl-ACP + Malonyl-acyl-carrierprotein- -> CO2 + 3-oxotetradecanoyl-acp + ACP in the cytosol. dodecanoyl-[acyl-carrier-protein]:malonyl-[acyl-carrier-protein] C-acyltransferase (decarboxylating) (EC 2.3.1.179, 2.3.1.180, 2.3.1.41), encoded by (1423777_._3_._peg_._1244 or 1423777_._3_._peg_._2094) and 1423777_._3_._peg_._1248.
- CoA + H+ + hexadecanoyl-acp <-> Palmitoyl-CoA + ACP in the cytosol. [Acyl-carrier-protein] acetyltransferase, encoded by 1423777_._3_._peg_._1246.
- H+ + Malonyl-CoA + ACP <-> CoA + Malonyl-acyl-carrierprotein- in the cytosol. Malonyl-CoA:[acyl-carrier-protein] S-malonyltransferase (EC 2.3.1.39, 2.3.1.85, 2.3.1.86), encoded by 1423777_._3_._peg_._1246.
- Butyryl-ACP + Malonyl-acyl-carrierprotein- -> CO2 + 3-Oxohexanoyl-[acp] + ACP in the cytosol. butyryl-[acyl-carrier protein]:malonyl-[acyl-carrier-protein] C-acyltransferase (decarboxylating) (EC 2.3.1.179, 2.3.1.180, 2.3.1.41), encoded by (1423777_._3_._peg_._1244 or 1423777_._3_._peg_._2094) and 1423777_._3_._peg_._1248.
- Acetyl-CoA + ACP <-> CoA + Acetyl-ACP in the cytosol. acetyl-CoA:[acyl-carrier-protein] S-acetyltransferase (EC 2.3.1.179, 2.3.1.180, 2.3.1.38), encoded by (1423777_._3_._peg_._1244 or 1423777_._3_._peg_._2094) and 1423777_._3_._peg_._1248.
- Malonyl-acyl-carrierprotein- + Acetyl-ACP -> CO2 + Acetoacetyl-ACP + ACP in the cytosol. Acyl-[acyl-carrier-protein]:malonyl-[acyl-carrier-protein] C-acyltransferase (decarboxylating) (EC 2.3.1.179, 2.3.1.180, 2.3.1.41), encoded by (1423777_._3_._peg_._1244 or 1423777_._3_._peg_._2094) and 1423777_._3_._peg_._1248.
- H+ + Hexanoyl-ACP + Malonyl-acyl-carrierprotein- -> CO2 + 3-oxooctanoyl-acp + ACP in the cytosol. hexanoyl-[acyl-carrier protein]:malonyl-[acyl-carrier-protein] C-acyltransferase (decarboxylating) (EC 2.3.1.179, 2.3.1.180, 2.3.1.41), encoded by (1423777_._3_._peg_._1244 or 1423777_._3_._peg_._2094) and 1423777_._3_._peg_._1248.
- Decanoyl-ACP + Malonyl-acyl-carrierprotein- -> CO2 + 3-oxododecanoyl-acp + ACP in the cytosol. Decanoyl-[acyl-carrier protein]:malonyl-[acyl-carrier-protein] C-acyltransferase (decarboxylating) (EC 2.3.1.179, 2.3.1.180, 2.3.1.41), encoded by (1423777_._3_._peg_._1244 or 1423777_._3_._peg_._2094) and 1423777_._3_._peg_._1248.
- Myristoyl-ACP + Malonyl-acyl-carrierprotein- -> CO2 + 3-oxohexadecanoyl-acp + ACP in the cytosol. Tetradecanoyl-[acyl-carrier protein]:malonyl-[acyl-carrier-protein] C-acyltransferase (decarboxylating) (EC 2.3.1.179, 2.3.1.180, 2.3.1.41), encoded by (1423777_._3_._peg_._1244 or 1423777_._3_._peg_._2094) and 1423777_._3_._peg_._1248.
- Octanoyl-ACP + Malonyl-acyl-carrierprotein- -> CO2 + 3-oxodecanoyl-acp + ACP in the cytosol. Octanoyl-[acyl-carrier protein]:malonyl-[acyl-carrier-protein] C-acyltransferase (decarboxylating) (EC 2.3.1.179, 2.3.1.180, 2.3.1.41), encoded by (1423777_._3_._peg_._1244 or 1423777_._3_._peg_._2094) and 1423777_._3_._peg_._1248.
- NADH + 2 H+ + (2E)-Decenoyl-[acp] -> NAD + Decanoyl-ACP in the cytosol. Decanoyl-[acyl-carrier protein]:malonyl-CoA C-acyltransferase(decarboxylating, oxoacyl- and enoyl-reducing) (EC 1.3.1.9, 2.3.1.86), encoded by 1423777_._3_._peg_._1254.
- NADH + 2 H+ + But-2-enoyl-[acyl-carrier protein] -> NAD + Butyryl-ACP in the cytosol. Butyryl-[acyl-carrier protein]:malonyl-CoA C-acyltransferase(decarboxylating, oxoacyl- and enoyl-reducing) (EC 1.3.1.9, 2.3.1.86), encoded by 1423777_._3_._peg_._1254.
- NADH + H+ + (2E)-Octadecenoyl-[acp] <-> NAD + Stearoyl-[acyl-carrier protein] in the cytosol. rxn07579 (EC 1.3.1.-, 1.3.1.9), encoded by 1423777_._3_._peg_._1254.
- NADH + H+ + (2E)-Octenoyl-[acp] -> NAD + Octanoyl-ACP in the cytosol. Octanoyl-[acyl-carrier protein]:malonyl-CoA C-acyltransferase(decarboxylating, oxoacyl- and enoyl-reducing) (EC 1.3.1.9, 2.3.1.86), encoded by 1423777_._3_._peg_._1254.
- NADH + H+ + (2E)-Hexadecenoyl-[acp] -> NAD + hexadecanoyl-acp in the cytosol. Hexadecanoyl-[acyl-carrier protein]:malonyl-CoA C-acyltransferase(decarboxylating, oxoacyl- and enoyl-reducing) (EC 1.3.1.9, 2.3.1.86), encoded by 1423777_._3_._peg_._1254.
- NADH + 2 H+ + (2E)-Tetradecenoyl-[acp] -> NAD + Myristoyl-ACP in the cytosol. Tetradecanoyl-[acyl-carrier protein]:malonyl-CoA C-acyltransferase(decarboxylating, oxoacyl- and enoyl-reducing) (EC 1.3.1.9, 2.3.1.86), encoded by 1423777_._3_._peg_._1254.
- NADH + H+ + (2E)-Hexenoyl-[acp] -> NAD + Hexanoyl-ACP in the cytosol. Hexanoyl-[acyl-carrier protein]:malonyl-CoA C-acyltransferase(decarboxylating, oxoacyl- and enoyl-reducing) (EC 1.3.1.9, 2.3.1.86), encoded by 1423777_._3_._peg_._1254.

Genes: 1423777_._3_._peg_._1244, 1423777_._3_._peg_._2094, 1423777_._3_._peg_._1248, 1423777_._3_._peg_._1254, 1423777_._3_._peg_._1246